Gut microbiome atlas model msp_0893: alpha-Linolenic acid metabolism
Organism: Faecalibacterium prausnitzii 2 (metagenomic species pangenome msp_0893)
3 reactions.
The model file names no subsystems; reactions are grouped by the subsystem or pathway that their identifiers have in BiGG, VMH, KEGG or MetaCyc, so a group may be only a fragment of its pathway.

1. rxn07679, EC 4.2.1.17, 4.2.1.74
   H2O + trans-2-Enoyl-OPC8-CoA → 3-Hydroxy-OPC8-CoA  (cytosol)

2. rxn07683, EC 4.2.1.17, 4.2.1.74
   H2O + trans-2-Enoyl-OPC6-CoA → 3-Hydroxy-OPC6-CoA  (cytosol)

3. rxn07687, EC 4.2.1.17, 4.2.1.74
   H2O + trans-2-Enoyl-OPC4-CoA → 3-Hydroxy-OPC4-CoA  (cytosol)